Aminosugar metabolism in Acinetobacter baumannii AB405E4
Subsystem of AGORA2 Acinetobacter baumannii AB405E4, a genome-scale metabolic model of Acinetobacter baumannii AB405E4, version 2.01. It holds 7 reactions and 7 genes.

reaction | equation | compartment | EC | gene rule | PMID
GF6PTA: Glutamine-Fructose-6-Phosphate Transaminase | D-Fructose 6-phosphate + L-glutamine -> D-Glucosamine 6-phosphate + L-glutamate | cytosol | 2.6.1.16 | 1222033.3.2366.peg | -
UAGDP: UDP-N-Acetylglucosamine Diphosphorylase | N-Acetyl-D-glucosamine 1-phosphate + H+ + UTP -> Diphosphate + UDP-N-acetyl-alpha-D-glucosamine(2-) | cytosol | 2.7.7.23 | 1222033.3.2367_5_4.peg | -
UAG2E: UDP-N-acetylglucosamine 2-epimerase | UDP-N-acetyl-alpha-D-glucosamine(2-) <-> UDP-N-acetyl-D-mannosamine | cytosol | 5.1.3.14 | B822_RS0101005 | -
UAG2EMA: UDP-N-acetyl-D-glucosamine 2-epimerase (Hydrolysis) | H2O + UDP-N-acetyl-alpha-D-glucosamine(2-) <-> N-acetyl-D-mannosamine + H+ + UDP | cytosol | 3.2.1.183, 5.1.3.14, 5.1.3.7 | B822_RS0101005 | -
UAG4E: UDP-N-Acetylglucosamine 4-Epimerase | UDP-N-acetyl-alpha-D-glucosamine(2-) <-> UDP-N-acetyl-D-galactosamine(2-) | cytosol | 5.1.3.7 | B822_RS0107285 or B822_RS0114860 | -
UAGAAT: UDP-N-acetylglucosamine acyltransferase | (R)-3-Hydroxytetradecanoyl-[acyl-carrier protein] + UDP-N-acetyl-alpha-D-glucosamine(2-) <-> acyl carrier protein + UDP-3-O-(3-hydroxytetradecanoyl)-N-acetylglucosamine | cytosol | 2.3.1.129 | B822_RS0107405 | -
UAGCVT_r: UDP-N-acetylglucosamine 1-carboxyvinyltransferase (EC 2.5.1.7) | Phosphoenolpyruvate + UDP-N-acetyl-alpha-D-glucosamine(2-) <-> phosphate + UDP-N-acetyl-3-O-(1-carboxyvinyl)-D-glucosamine | cytosol | 2.5.1.7 | B822_RS0110000 | -